Nitrogen cycle - Methanothermobacter thermautotrophicus
KEGG pathway mth01310
Organism: Methanothermobacter thermautotrophicus (Prokaryotes > Archaea > Methanobacteriota > Methanothermobacter)
Derived from the reference map by orthology, which does not show that the pathway is active here.
Class: Pathway map

[Reactions]
* Nitrogen => Ammonia. 16 ATP + Nitrogen + 8 Reduced ferredoxin + 8 H+ + 16 H2O <=> 16 Orthophosphate + 16 ADP + 8 Oxidized ferredoxin + 2 Ammonia + Hydrogen (R05185, EC 1.18.6.1). Catalysed by nitrogenase molybdenum-iron protein alpha chain: MTH_1563; nitrogenase iron protein NifH: MTH_1560; nitrogenase molybdenum-iron protein beta chain: MTH_1564.

[Modules complete in this genome]
* Nitrogen fixation, nitrogen => ammonia (M00175)
